A KEGG organism pathway
Organism: Bacillus sp. WR11 (Prokaryotes > Bacteria > Bacilli > Bacillus)
Genes are placed on KEGG's reference pathway by orthology. The organism may not use every step.
Only part of this genome's gene assignments is listed here.

Reaction sequence 1 (genes listed for only part of it):
1. 2-Oxoglutarate + Enzyme N6-(lipoyl)lysine => [Dihydrolipoyllysine-residue succinyltransferase] S-succinyldihydrolipoyllysine. Reaction R00621 then R03316 or R01700.
2. [Dihydrolipoyllysine-residue succinyltransferase] S-succinyldihydrolipoyllysine => Succinyl-CoA + Enzyme N6-(dihydrolipoyl)lysine. Succinyl-CoA + Enzyme N6-(dihydrolipoyl)lysine <=> CoA + [Dihydrolipoyllysine-residue succinyltransferase] S-succinyldihydrolipoyllysine (R02570, EC 2.3.1.61). Catalysed by 2-oxoglutarate dehydrogenase E2 component (dihydrolipoamide succinyltransferase): odhB (D9C22_10405).
3. Enzyme N6-(dihydrolipoyl)lysine => Enzyme N6-(lipoyl)lysine. Enzyme N6-(dihydrolipoyl)lysine + NAD+ <=> Enzyme N6-(lipoyl)lysine + NADH + H+ (R07618, EC 1.8.1.4). Catalysed by dihydrolipoyl dehydrogenase: lpdA (D9C22_04295), lpdA (D9C22_07850), lpdA (D9C22_12820).
4. Succinyl-CoA <=> Succinate. ATP + Succinate + CoA <=> ADP + Orthophosphate + Succinyl-CoA (R00405, EC 6.2.1.5). Catalysed by succinyl-CoA synthetase alpha subunit: sucD (D9C22_08605).
5. Succinate <=> Fumarate. Quinone + Succinate <=> Hydroquinone + Fumarate (R02164, EC 1.3.5.1). Catalysed by succinate dehydrogenase flavoprotein subunit: sdhA (D9C22_15215); succinate dehydrogenase iron-sulfur subunit: sdhB (D9C22_15210).
6. Fumarate <=> (S)-Malate. (S)-Malate <=> Fumarate + H2O (R01082, EC 4.2.1.2). Catalysed by fumarate hydratase, class II: fumC (D9C22_17720).
7. (S)-Malate <=> Oxaloacetate. (S)-Malate + NAD+ <=> Oxaloacetate + NADH + H+ (R00342, EC 1.1.1.37). Catalysed by malate dehydrogenase: mdh (D9C22_15565).

Reaction sequence 2 (genes listed for only part of it):
1. D-Ribulose 5-phosphate + Formaldehyde <=> D-arabino-Hex-3-ulose 6-phosphate (R05338, EC 4.1.2.43). Catalysed by 3-hexulose-6-phosphate synthase: hxlA (D9C22_01975).
2. D-arabino-Hex-3-ulose 6-phosphate <=> D-Fructose 6-phosphate (R05339, EC 5.3.1.27). Catalysed by 6-phospho-3-hexuloisomerase: hxlB (D9C22_01970).
3. D-Fructose 6-phosphate => D-Fructose 1,6-bisphosphate. Reaction R00756.
4. D-Fructose 1,6-bisphosphate <=> D-Glyceraldehyde 3-phosphate. Reaction R01068.

Reaction sequence 3 (genes listed for only part of it):
1. Glycine + Lipoylprotein => [Protein]-S8-aminomethyldihydrolipoyllysine + CO2. Reaction R03425.
2. [Protein]-S8-aminomethyldihydrolipoyllysine + Tetrahydrofolate <=> Dihydrolipoylprotein + 5,10-Methylenetetrahydrofolate + Ammonia (R04125, EC 2.1.2.10). Catalysed by glycine cleavage system T protein (aminomethyltransferase): gcvT (D9C22_13080).
3. Dihydrolipoylprotein => Lipoylprotein. Dihydrolipoylprotein + NAD+ <=> Lipoylprotein + NADH + H+ (R03815, EC 1.8.1.4). Catalysed by dihydrolipoyl dehydrogenase: lpdA.
4. From the substrate of step 2: Glycine + Tetrahydrofolate => Ammonia + 5,10-Methylenetetrahydrofolate. Glycine + Tetrahydrofolate + NAD+ <=> 5,10-Methylenetetrahydrofolate + Ammonia + CO2 + NADH + H+ (R01221, EC 1.4.1.27). Catalysed by dihydrolipoyl dehydrogenase: lpdA; glycine cleavage system T protein (aminomethyltransferase): gcvT.

Reaction sequence 4 (genes listed for only part of it):
1. 3-Phospho-D-glycerate => 3-Phosphonooxypyruvate. Reaction R01513.
2. 3-Phosphonooxypyruvate => O-Phospho-L-serine. O-Phospho-L-serine + 2-Oxoglutarate <=> 3-Phosphonooxypyruvate + L-Glutamate (R04173, EC 2.6.1.52). Catalysed by phosphoserine aminotransferase: serC (D9C22_05370).
3. O-Phospho-L-serine => L-Serine. O-Phospho-L-serine + H2O <=> L-Serine + Orthophosphate (R00582, EC 3.1.3.3). Catalysed by phosphoserine phosphatase: D9C22_15475.

Further reactions:
* Acetyl-CoA => Malonyl-CoA. ATP + Acetyl-CoA + HCO3- <=> ADP + Orthophosphate + Malonyl-CoA (R00742, EC 6.4.1.2). Catalysed by acetyl-CoA carboxylase carboxyl transferase subunit beta: D9C22_15610; acetyl-CoA carboxylase biotin carboxyl carrier protein: D9C22_12970.
* 3-Phospho-D-glycerate <=> 3-Phospho-D-glyceroyl phosphate. ATP + 3-Phospho-D-glycerate <=> ADP + 3-Phospho-D-glyceroyl phosphate (R01512, EC 2.7.2.3). Catalysed by phosphoglycerate kinase: pgk (D9C22_18240).
* D-Erythrose 4-phosphate + D-Fructose 6-phosphate <=> Sedoheptulose 7-phosphate + D-Glyceraldehyde 3-phosphate. Sedoheptulose 7-phosphate + D-Glyceraldehyde 3-phosphate <=> D-Erythrose 4-phosphate + D-Fructose 6-phosphate (R08575, EC 2.2.1.2). Catalysed by transaldolase: fsa (D9C22_19915).
* D-Ribose 5-phosphate <=> D-Ribulose 5-phosphate (R01056, EC 5.3.1.6). Catalysed by ribose 5-phosphate isomerase B: rpiB (D9C22_19815).
* Pyruvate => Oxaloacetate. ATP + Pyruvate + HCO3- <=> ADP + Orthophosphate + Oxaloacetate (R00344, EC 6.4.1.1). Catalysed by pyruvate carboxylase: pyc (D9C22_07980).
* Phosphoenolpyruvate => Pyruvate. ATP + Pyruvate <=> ADP + Phosphoenolpyruvate (R00200, EC 2.7.1.40). Catalysed by pyruvate kinase: pyk (D9C22_15595).
* Hydrogen peroxide => Oxygen. 2 Hydrogen peroxide <=> Oxygen + 2 H2O (R00009, EC 1.11.1.6). Catalysed by catalase: D9C22_04735.
* Acetyl phosphate <=> Acetyl-CoA. Acetyl-CoA + Orthophosphate <=> CoA + Acetyl phosphate (R00230, EC 2.3.1.8). Catalysed by phosphate acetyltransferase: pta (D9C22_20235).
* Propanoyl-CoA => Propenoyl-CoA. Electron-transferring flavoprotein + Propanoyl-CoA <=> Reduced electron-transferring flavoprotein + Propenoyl-CoA (R04432, EC 1.3.8.1). Catalysed by butyryl-CoA dehydrogenase: D9C22_19945.
* 3-Oxopropanoate => Acetyl-CoA. 3-Oxopropanoate + CoA + NAD+ <=> Acetyl-CoA + CO2 + NADH + H+ (R00705, EC 1.2.1.18, 1.2.1.27). Catalysed by malonate-semialdehyde dehydrogenase (acetylating) / methylmalonate-semialdehyde dehydrogenase: mmsA (D9C22_21355).
* 3-Oxopropanoate => Acetyl-CoA. 3-Oxopropanoate + CoA + NADP+ <=> Acetyl-CoA + CO2 + NADPH + H+ (R00706, EC 1.2.1.18). Catalysed by malonate-semialdehyde dehydrogenase (acetylating) / methylmalonate-semialdehyde dehydrogenase: mmsA.
* 2-Dehydro-3-deoxy-6-phospho-D-gluconate <=> D-Glyceraldehyde 3-phosphate + Pyruvate (R05605, EC 4.1.2.14). Catalysed by 2-dehydro-3-deoxyphosphogluconate aldolase / (4S)-4-hydroxy-2-oxoglutarate aldolase: eda (D9C22_11815).
* Oxaloacetate => Phosphoenolpyruvate. ATP + Oxaloacetate <=> ADP + Phosphoenolpyruvate + CO2 (R00341, EC 4.1.1.49). Catalysed by phosphoenolpyruvate carboxykinase (ATP): pckA (D9C22_16300).
* Oxaloacetate + Acetyl-CoA <=> Citrate. Citrate + CoA <=> Acetyl-CoA + H2O + Oxaloacetate (R00351, EC 2.3.3.5). Catalysed by 2-methylcitrate synthase: D9C22_15575.
* O-Acetyl-L-serine + Hydrogen sulfide => L-Cysteine. O-Acetyl-L-serine + Hydrogen sulfide <=> L-Cysteine + Acetate (R00897, EC 2.5.1.47). Catalysed by cysteine synthase: cysK (D9C22_00435).
* Pyruvate => Acetyl-CoA. Pyruvate + CoA + NAD+ <=> Acetyl-CoA + CO2 + NADH + H+ (R00209, EC 1.2.1.104). Catalysed by pyruvate dehydrogenase E1 component subunit alpha: D9C22_07835; dihydrolipoyl dehydrogenase: lpdA.
* Butanoyl-CoA => Crotonoyl-CoA. Butanoyl-CoA + FAD <=> FADH2 + Crotonoyl-CoA (R01175, EC 1.3.8.1). Catalysed by butyryl-CoA dehydrogenase: D9C22_19945.
* 2-Oxoglutarate => Succinyl-CoA. 2-Oxoglutarate + CoA + NAD+ <=> Succinyl-CoA + CO2 + NADH + H+ (R08549, EC 1.2.1.105). Catalysed by dihydrolipoyl dehydrogenase: lpdA; 2-oxoglutarate dehydrogenase E2 component (dihydrolipoamide succinyltransferase): odhB.
* L-Serine => Ammonia + Pyruvate. L-Serine <=> Pyruvate + Ammonia (R00220, EC 4.3.1.19). Catalysed by threonine dehydratase: ilvA (D9C22_11640).
* Formate => CO2. Formate + NAD+ <=> H+ + CO2 + NADH (R00519, EC 1.17.1.9). Catalysed by formate dehydrogenase major subunit: D9C22_14565.
* D-Gluconic acid => 6-Phospho-D-gluconate. ATP + D-Gluconic acid <=> ADP + 6-Phospho-D-gluconate (R01737, EC 2.7.1.12). Catalysed by gluconokinase: gntK (D9C22_21505).
* Formaldehyde => Formate. Formaldehyde + NAD+ + H2O <=> Formate + NADH + H+ (R00604, EC 1.2.1.46). Catalysed by glutathione-independent formaldehyde dehydrogenase: fdhA (D9C22_21610).
* Formaldehyde => Formate. S-(Hydroxymethyl)glutathione + NAD+ <=> S-Formylglutathione + NADH + H+ (R06983, EC 1.1.1.284). Catalysed by S-(hydroxymethyl)glutathione dehydrogenase / alcohol dehydrogenase: D9C22_14425.

Other genes on the map:
* prpB (D9C22_12850): methylisocitrate lyase [K03417; EC 4.1.3.30]

The pathway described above: Carbon metabolism - Bacillus sp. WR11
KEGG pathway bawr01200
Class: Pathway map

Modules complete in this genome:
* Cysteine biosynthesis, serine => cysteine (M00021)
* Formaldehyde assimilation, ribulose monophosphate pathway (M00345)
* Citrate cycle, first carbon oxidation, oxaloacetate => 2-oxoglutarate (M00010)
* Citrate cycle, second carbon oxidation, 2-oxoglutarate => oxaloacetate (M00011)
* Glycolysis, core module involving three-carbon compounds (M00002)
* Glycolysis (Embden-Meyerhof pathway), glucose => pyruvate (M00001)
* Pentose phosphate pathway, non-oxidative phase, fructose-6P => ribose-5P (M00007)
* Phosphate acetyltransferase-acetate kinase pathway, acetyl-CoA => acetate (M00579)
* Methylcitrate cycle (M00982)
